# Cardiolipin Biosynthesis CL(18:1(9Z)/18:2(9Z,12Z)/20:3(5Z,8Z,11Z)/20:3(5Z,8Z,11Z)) (SMP0084897, PW085915)

Organism: Caenorhabditis elegans
Category: Metabolite Pathway / Metabolic

## Description
Cardiolipin (CL) is an important component of the inner mitochondrial membrane where it constitutes about 20% of the total lipid composition. It is essential for the optimal function of numerous enzymes that are involved in mitochondrial energy metabolism (Wikipedia). Cardiolipin biosynthesis occurs mainly in the mitochondria, but there also exists an alternative synthesis route for CDP-diacylglycerol that takes place in the endoplasmic reticulum. This second route may supplement this pathway. All membrane-localized enzymes are coloured dark green in the image. First, dihydroxyacetone phosphate (or glycerone phosphate) from glycolysis is used by the cytosolic enzyme glycerol-3-phosphate dehydrogenase [NAD(+)] to synthesize sn-glycerol 3-phosphate. Second, the mitochondrial outer membrane enzyme glycerol-3-phosphate acyltransferase esterifies an acyl-group to the sn-1 position of sn-glycerol 3-phosphate to form 1-acyl-sn-glycerol 3-phosphate (lysophosphatidic acid or LPA). Third, the enzyme 1-acyl-sn-glycerol-3-phosphate acyltransferase converts LPA into phosphatidic acid (PA or 1,2-diacyl-sn-glycerol 3-phosphate) by esterifying an acyl-group to the sn-2 position of the glycerol backbone. PA is then transferred to the inner mitochondrial membrane to continue cardiolipin synthesis. Fourth, magnesium-dependent phosphatidate cytidylyltransferase catalyzes the conversion of PA into CDP-diacylglycerol. Fifth, CDP-diacylglycerol--glycerol-3-phosphate 3-phosphatidyltransferase synthesizes phosphatidylglycerophosphate (PGP). Sixth, phosphatidylglycerophosphatase and protein-tyrosine phosphatase dephosphorylates PGP to form phosphatidylglycerol (PG). Last, cardiolipin synthase catalyzes the synthesis of cardiolipin by transferring a phosphatidyl group from a second CDP-diacylglycerol to PG.

## Proteins
Probable glycerol-3-phosphate dehydrogenase 2 (gpdh-2, P34517); Probable cardiolipin synthase (CMP-forming) (crls-1, O01916); Uncharacterized protein (F13D11.3, Q19388); CDP-diacylglycerol--glycerol-3-phosphate 3-phosphatidyltransferase (pgs-1, Q9BL79); Phosphatidate cytidylyltransferase (cdgs-1, P53439); Putative 1-acyl-sn-glycerol-3-phosphate acyltransferase acl-1 (acl-1, Q93841); Probable glycerol-3-phosphate acyltransferase, mitochondrial (acl-6, Q22949)

## Metabolites
CDP-DG(18:1(9Z)/18:2(9Z,12Z)); CDP-DG(20:3(5Z,8Z,11Z)/20:3(5Z,8Z,11Z)); CL(18:1(9Z)/18:2(9Z,12Z)/20:3(5Z,8Z,11Z)/20:3(5Z,8Z,11Z)); Coenzyme A; Cytidine monophosphate; Cytidine triphosphate; Dihydroxyacetone phosphate; Glycerol 3-phosphate; Hydrogen Ion; LPA(18:1(9Z)/0:0); Linoleoyl-CoA; NAD; NADH; Oleoyl-CoA; PA(18:1(9Z)/18:2(9Z,12Z)); PG(18:1(9Z)/18:2(9Z,12Z)); PGP(18:1(9Z)/18:2(9Z,12Z)); Phosphate; Pyrophosphate; Water

## Reactions and transport
1. NADH + Dihydroxyacetone phosphate + Hydrogen Ion => NAD + Glycerol 3-phosphate; catalysed by Glycerol-3-phosphate dehydrogenase [NAD(+)], cytoplasmic (gpdh-2)
2. Oleoyl-CoA + Glycerol 3-phosphate => Coenzyme A + LPA(18:1(9Z)/0:0); catalysed by Probable glycerol-3-phosphate acyltransferase, mitochondrial (acl-6)
3. Linoleoyl-CoA + LPA(18:1(9Z)/0:0) => Coenzyme A + PA(18:1(9Z)/18:2(9Z,12Z)); catalysed by Putative 1-acyl-sn-glycerol-3-phosphate acyltransferase acl-1 (acl-1)
4. Transport: PA(18:1(9Z)/18:2(9Z,12Z)) [Mitochondrial Outer Membrane] => PA(18:1(9Z)/18:2(9Z,12Z)) [Mitochondrial Inner Membrane]
5. Cytidine triphosphate + PA(18:1(9Z)/18:2(9Z,12Z)) => CDP-DG(18:1(9Z)/18:2(9Z,12Z)) + Pyrophosphate; catalysed by Phosphatidate cytidylyltransferase (cdgs-1); EC 2.7.7.41
6. CDP-DG(18:1(9Z)/18:2(9Z,12Z)) + Glycerol 3-phosphate => Cytidine monophosphate + PGP(18:1(9Z)/18:2(9Z,12Z)); catalysed by CDP-diacylglycerol--glycerol-3-phosphate 3-phosphatidyltransferase (pgs-1); EC 2.7.8.5
7. Water + PGP(18:1(9Z)/18:2(9Z,12Z)) => PG(18:1(9Z)/18:2(9Z,12Z)) + Phosphate; catalysed by Uncharacterized protein (F13D11.3)
8. PG(18:1(9Z)/18:2(9Z,12Z)) + CDP-DG(20:3(5Z,8Z,11Z)/20:3(5Z,8Z,11Z)) => Cytidine monophosphate + CL(18:1(9Z)/18:2(9Z,12Z)/20:3(5Z,8Z,11Z)/20:3(5Z,8Z,11Z)); catalysed by Probable cardiolipin synthase (CMP-forming) (crls-1)

## Linked pathways
Glycolysis via Dihydroxyacetone phosphate

## References
PMID 22409430, PMID 28978773, PMID 26121959, PMID 7906398, PMID 9851916, PMID 24449268